N-glycan biosynthesis in Saccharomyces cerevisiae S288C
Subsystem of GECKO model of The Consensus Genome-Scale Metabolic Model of Yeast (SchubertP/DeleteriousGenes), a genome-scale metabolic model of Saccharomyces cerevisiae S288C. It holds 67 reactions and 41 genes.

- hexadecaprenyl diphosphate [lipid particle] + H2O [cytoplasm] -> di-trans poly-cis polyprenol [cytoplasm] + diphosphate [cytoplasm]. polyprenyl diphosphatase, no gene assigned.
- di-trans poly-cis polyprenol + NADP(+) <-> di-trans poly-cis polyprenal + NADPH + H+ in the cytoplasm. polyprenol oxidase, no gene assigned.
- di-trans poly-cis polyprenal + NADPH + H+ -> dolichal + NADP(+) in the cytoplasm. polyprenal reductase, no gene assigned.
- dolichal + NADPH + H+ <-> Dolichol C15H28O + NADP(+) in the cytoplasm. dolichal reductase, no gene assigned.
- CTP + Dolichol C15H28O + H+ + 2.18786 Dolichol kinase -> CDP + dolichyl phosphate in the cytoplasm. dolichol kinase (EC 2.7.1.108), encoded by SEC59.
- dolichyl phosphate [cytoplasm] + GDP-alpha-D-mannose [cytoplasm] + 0.235913 Dolichol-phosphate mannosyltransferase [cytoplasm] -> dolichyl D-mannosyl phosphate [endoplasmic reticulum] + GDP [cytoplasm] + H+ [cytoplasm]. dolichyl-phosphate D-mannosyltransferase (EC 2.4.1.83), encoded by DPM1.
- dolichyl D-mannosyl phosphate + G10595 + 0.510033 Alpha-1,2-mannosyltransferase ALG9 -> dolichyl phosphate + G10596 in the endoplasmic reticulum. Alpha-1,2-mannosyltransferase ALG9 (EC 2.4.1.259) (EC 2.4.1.261) (Asparagine-linked glycosylation protein 9) (Dol-P-Man:Man(6)GlcNAc(2)-PP-Dol alpha-1,2-mannosyltransferase) (Dol-P-Man:Man(8)GlcNAc(2)-PP-Dol alpha-1,2-mannosyltransferase), encoded by ALG9.
- dolichyl phosphate + UDP-D-glucose + 2.27795 Dolichyl-phosphate beta-glucosyltransferase -> 2 H+ + UDP + Dolichyl beta-D-glucosyl phosphate in the endoplasmic reticulum. UDPglucose:dolichyl-phosphate beta-D-glucosyltransferase (EC 2.4.1.117), encoded by ALG5.
- H+ + Dolichyl beta-D-glucosyl phosphate + G10599 + 2.3444 Dol-P-Glc:Glc(2)Man(9)GlcNAc(2)-PP-Dol alpha-1,2-glucosyltransferase -> dolichyl phosphate + G00008 in the endoplasmic reticulum. dolichyl beta-D-glucosyl phosphate:D-Glc-alpha-(1->3)-D-Glc-alpha-(1->3)-D-Man-alpha-(1->2)-D-Man-alpha-(1->2)-D-Man-alpha-(1->3)-[D-Man-alpha-(1->2)-D-Man-alpha-(1->3)-[D-Man-alpha-(1->2)-D-Man-alpha-(1->6)]-D-Man-alpha-(1->6)]-D-Man-beta-(1->4)-D-GlcNAc-beta-(1->4)-D-GlcNAc-diphosphodolichol alpha-1,2-glucosyltransferase (EC 2.4.1.256), encoded by DIE2.
- dolichyl phosphate + G00008 + 2.3444 Dol-P-Glc:Glc(2)Man(9)GlcNAc(2)-PP-Dol alpha-1,2-glucosyltransferase -> H+ + Dolichyl beta-D-glucosyl phosphate + G10599 in the endoplasmic reticulum. dolichyl beta-D-glucosyl phosphate:D-Glc-alpha-(1->3)-D-Glc-alpha-(1->3)-D-Man-alpha-(1->2)-D-Man-alpha-(1->2)-D-Man-alpha-(1->3)-[D-Man-alpha-(1->2)-D-Man-alpha-(1->3)-[D-Man-alpha-(1->2)-D-Man-alpha-(1->6)]-D-Man-alpha-(1->6)]-D-Man-beta-(1->4)-D-GlcNAc-beta-(1->4)-D-GlcNAc-diphosphodolichol alpha-1,2-glucosyltransferase (rev) (EC 2.4.1.256), encoded by DIE2.
- H+ + Dolichyl beta-D-glucosyl phosphate + G00007 + 0.363181 Dolichyl pyrophosphate Man9GlcNAc2 alpha-1,3-glucosyltransferase -> dolichyl phosphate + G10598 in the endoplasmic reticulum. dolichyl beta-D-glucosyl phosphate:D-Man-alpha-(1->2)-D-Man-alpha-(1->2)-D-Man-alpha-(1->3)-[D-Man-alpha-(1->2)-D-Man-alpha-(1->3)-[D-Man-alpha-(1->2)-D-Man-alpha-(1->6)]-D-Man-alpha-(1->6)]-D-Man-beta-(1->4)-D-GlcNAc-beta-(1->4)-D-GlcNAc-diphosphodolichol alpha-1,3-glucosyltransferase (EC 2.4.1.267), encoded by ALG6.
- dolichyl phosphate + G10596 + 0.510033 Alpha-1,2-mannosyltransferase ALG9 -> dolichyl D-mannosyl phosphate + G10595 in the endoplasmic reticulum. Alpha-1,2-mannosyltransferase ALG9 (EC 2.4.1.259) (EC 2.4.1.261) (Asparagine-linked glycosylation protein 9) (Dol-P-Man:Man(6)GlcNAc(2)-PP-Dol alpha-1,2-mannosyltransferase) (Dol-P-Man:Man(8)GlcNAc(2)-PP-Dol alpha-1,2-mannosyltransferase) (rev), encoded by ALG9.
- dolichyl D-mannosyl phosphate + G10597 + 0.510033 Alpha-1,2-mannosyltransferase ALG9 -> dolichyl phosphate + G00007 in the endoplasmic reticulum. Alpha-1,2-mannosyltransferase ALG9 (EC 2.4.1.259) (EC 2.4.1.261) (Asparagine-linked glycosylation protein 9) (Dol-P-Man:Man(6)GlcNAc(2)-PP-Dol alpha-1,2-mannosyltransferase) (Dol-P-Man:Man(8)GlcNAc(2)-PP-Dol alpha-1,2-mannosyltransferase), encoded by ALG9.
- dolichyl phosphate + G00007 + 0.510033 Alpha-1,2-mannosyltransferase ALG9 -> dolichyl D-mannosyl phosphate + G10597 in the endoplasmic reticulum. Alpha-1,2-mannosyltransferase ALG9 (EC 2.4.1.259) (EC 2.4.1.261) (Asparagine-linked glycosylation protein 9) (Dol-P-Man:Man(6)GlcNAc(2)-PP-Dol alpha-1,2-mannosyltransferase) (Dol-P-Man:Man(8)GlcNAc(2)-PP-Dol alpha-1,2-mannosyltransferase) (rev), encoded by ALG9.
- dolichyl D-mannosyl phosphate + G10596 + 0.406072 Dol-P-Man:Man(7)GlcNAc(2)-PP-Dol alpha-1,6-mannosyltransferase -> dolichyl phosphate + G10597 in the endoplasmic reticulum. Dol-P-Man:Man(7)GlcNAc(2)-PP-Dol alpha-1,6-mannosyltransferase (EC 2.4.1.260) (Asparagine-linked glycosylation protein 12) (Dolichyl-P-Man:Man(7)GlcNAc(2)-PP-dolichyl-alpha-1,6-mannosyltransferase) (Extracellular mutant protein 39) (Mannosyltransferase ALG12), encoded by ALG12.
- dolichyl phosphate + G10597 + 0.406072 Dol-P-Man:Man(7)GlcNAc(2)-PP-Dol alpha-1,6-mannosyltransferase -> dolichyl D-mannosyl phosphate + G10596 in the endoplasmic reticulum. Dol-P-Man:Man(7)GlcNAc(2)-PP-Dol alpha-1,6-mannosyltransferase (EC 2.4.1.260) (Asparagine-linked glycosylation protein 12) (Dolichyl-P-Man:Man(7)GlcNAc(2)-PP-dolichyl-alpha-1,6-mannosyltransferase) (Extracellular mutant protein 39) (Mannosyltransferase ALG12) (rev), encoded by ALG12.
- dolichyl D-mannosyl phosphate + G10526 + 1.15764 Dol-P-Man:Man(5)GlcNAc(2)-PP-Dol alpha-1,3-mannosyltransferase -> dolichyl phosphate + G10595 + H+ in the endoplasmic reticulum. Alpha-1,3-mannosyltransferase ALG1, encoded by ALG3.
- dolichyl phosphate + G10598 + 0.363181 Dolichyl pyrophosphate Man9GlcNAc2 alpha-1,3-glucosyltransferase -> H+ + Dolichyl beta-D-glucosyl phosphate + G00007 in the endoplasmic reticulum. dolichyl beta-D-glucosyl phosphate:D-Man-alpha-(1->2)-D-Man-alpha-(1->2)-D-Man-alpha-(1->3)-[D-Man-alpha-(1->2)-D-Man-alpha-(1->3)-[D-Man-alpha-(1->2)-D-Man-alpha-(1->6)]-D-Man-alpha-(1->6)]-D-Man-beta-(1->4)-D-GlcNAc-beta-(1->4)-D-GlcNAc-diphosphodolichol alpha-1,3-glucosyltransferase (rev) (EC 2.4.1.267), encoded by ALG6. Closed in the default model.
- H+ + Dolichyl beta-D-glucosyl phosphate + G10598 + 0.332475 Dolichyl pyrophosphate Glc1Man9GlcNAc2 alpha-1,3-glucosyltransferase -> dolichyl phosphate + G10599 in the endoplasmic reticulum. dolichyl beta-D-glucosyl phosphate:D-Glc-alpha-(1->3)-D-Man-alpha-(1->2)-D-Man-alpha-(1->2)-D-Man-alpha-(1->3)-[D-Man-alpha-(1->2)-D-Man-alpha-(1->3)-[D-Man-alpha-(1->2)-D-Man-alpha-(1->6)]-D-Man-alpha-(1->6)]-D-Man-beta-(1->4)-D-GlcNAc-beta-(1->4)-D-GlcNAc-diphosphodolichol alpha-1,3-glucosyltransferase (EC 2.4.1.265), encoded by ALG8.
- dolichyl phosphate + G10599 + 0.332475 Dolichyl pyrophosphate Glc1Man9GlcNAc2 alpha-1,3-glucosyltransferase -> H+ + Dolichyl beta-D-glucosyl phosphate + G10598 in the endoplasmic reticulum. dolichyl beta-D-glucosyl phosphate:D-Glc-alpha-(1->3)-D-Man-alpha-(1->2)-D-Man-alpha-(1->2)-D-Man-alpha-(1->3)-[D-Man-alpha-(1->2)-D-Man-alpha-(1->3)-[D-Man-alpha-(1->2)-D-Man-alpha-(1->6)]-D-Man-alpha-(1->6)]-D-Man-beta-(1->4)-D-GlcNAc-beta-(1->4)-D-GlcNAc-diphosphodolichol alpha-1,3-glucosyltransferase (rev) (EC 2.4.1.265), encoded by ALG8. Closed in the default model.
- 2 H+ + UDP + Dolichyl beta-D-glucosyl phosphate + 2.27795 Dolichyl-phosphate beta-glucosyltransferase -> dolichyl phosphate + UDP-D-glucose in the endoplasmic reticulum. UDPglucose:dolichyl-phosphate beta-D-glucosyltransferase (rev) (EC 2.4.1.117), encoded by ALG5.
- dolichyl D-mannosyl phosphate + 0.520818 Dolichyl-phosphate-mannose--protein mannosyltransferase 2 + 0.508264 Dolichyl-phosphate-mannose--protein mannosyltransferase 5 -> dolichyl phosphate + Mannan in the endoplasmic reticulum. dolichyl-phosphate-mannose--protein mannosyltransferase (iso1) (EC 2.4.1.109), encoded by PMT2 and PMT5.
- dolichyl D-mannosyl phosphate + 0.683732 Dolichyl-phosphate-mannose--protein mannosyltransferase 2 + 0.729422 Dolichyl-phosphate-mannose--protein mannosyltransferase 1 -> dolichyl phosphate + Mannan in the endoplasmic reticulum. dolichyl-phosphate-mannose--protein mannosyltransferase (iso2) (EC 2.4.1.109), encoded by PMT2 and PMT1.
- dolichyl D-mannosyl phosphate + 0.624962 Dolichyl-phosphate-mannose--protein mannosyltransferase 5 + 0.636367 Dolichyl-phosphate-mannose--protein mannosyltransferase 3 -> dolichyl phosphate + Mannan in the endoplasmic reticulum. dolichyl-phosphate-mannose--protein mannosyltransferase (iso3) (EC 2.4.1.109), encoded by PMT5 and PMT3.
- dolichyl D-mannosyl phosphate + 0.447036 Dolichyl-phosphate-mannose--protein mannosyltransferase 1 + 0.416396 Dolichyl-phosphate-mannose--protein mannosyltransferase 3 -> dolichyl phosphate + Mannan in the endoplasmic reticulum. dolichyl-phosphate-mannose--protein mannosyltransferase (iso4) (EC 2.4.1.109), encoded by PMT1 and PMT3.
- dolichyl D-mannosyl phosphate + 0.224038 Dolichyl-phosphate-mannose--protein mannosyltransferase 4 -> dolichyl phosphate + Mannan in the endoplasmic reticulum. dolichyl-phosphate-mannose--protein mannosyltransferase (iso5) (EC 2.4.1.109), encoded by PMT4.
- G00008 [endoplasmic reticulum] + protein [endoplasmic reticulum] + 0.383776 Dolichyl-diphosphooligosaccharide--protein glycosyltransferase subunit WBP1 [endoplasmic reticulum] + 0.633481 Dolichyl-diphosphooligosaccharide--protein glycosyltransferase subunit STT3 [endoplasmic reticulum] + 0.42014 Dolichyl-diphosphooligosaccharide--protein glycosyltransferase subunit 1 [endoplasmic reticulum] + 0.294413 Dolichyl-diphosphooligosaccharide--protein glycosyltransferase subunit OST6 [endoplasmic reticulum] + 0.245944 Dolichyl-diphosphooligosaccharide--protein glycosyltransferase subunit SWP1 [endoplasmic reticulum] + 0.114204 Dolichyl-diphosphooligosaccharide--protein glycosyltransferase subunit OST2 [endoplasmic reticulum] -> dolichyl diphosphate [endoplasmic reticulum membrane] + G00009 [endoplasmic reticulum]. Mock reaction to transfer oligosaccharyl to an asparagine residue of a protein (iso1), encoded by WBP1 and STT3 and OST1 and OST6 and SWP1 and OST2.
- H2O [endoplasmic reticulum] + H+ [endoplasmic reticulum] + dolichyl diphosphate [endoplasmic reticulum membrane] + 0.214833 Dolichyldiphosphatase [endoplasmic reticulum] -> dolichyl phosphate [endoplasmic reticulum membrane] + phosphate [endoplasmic reticulum]. Dolichyl-diphosphate phosphohydrolase (EC 3.6.1.43), encoded by CAX4.
- dolichyl phosphate [endoplasmic reticulum membrane] + UDP-N-acetyl-alpha-D-glucosamine [cytoplasm] + 0.39136 UDP-N-acetylglucosamine--dolichyl-phosphate N-acetylglucosaminephosphotransferase [cytoplasm] -> Dol-PP-GlcNAc [endoplasmic reticulum membrane] + UMP [cytoplasm]. UDP-N-acetyl-D-glucosamine:dolichyl-phosphate N-acetyl-D-glucosamine phosphotransferase (EC 2.7.8.15), encoded by ALG7.
- Dol-PP-GlcNAc [endoplasmic reticulum membrane] + UDP-N-acetyl-alpha-D-glucosamine [cytoplasm] + 0.210062 UDP-N-acetylglucosamine transferase subunit ALG14 [cytoplasm] + 0.176076 UDP-N-acetylglucosamine transferase subunit ALG13 [cytoplasm] -> H+ [cytoplasm] + Dol-PP-GlcNAc2 [endoplasmic reticulum membrane] + UDP [cytoplasm]. UDP-N-acetylglucosamine transferase subunit ALG14 (Asparagine-linked glycosylation protein 14) (EC 2.4.1.141), encoded by ALG14 and ALG13.
- Dol-PP-GlcNAc2 [endoplasmic reticulum membrane] + GDP-alpha-D-mannose [cytoplasm] + 0.403489 Chitobiosyldiphosphodolichol beta-mannosyltransferase [cytoplasm] -> GDP [cytoplasm] + H+ [cytoplasm] + Dol-PP-GlcNAc2Man1 [endoplasmic reticulum membrane]. chitobiosyldiphosphodolichol beta-1,4 mannosyltransferase, encoded by ALG1.
- GDP-alpha-D-mannose [cytoplasm] + Dol-PP-GlcNAc2Man1 [endoplasmic reticulum membrane] + 0.451026 Alpha-1,3/1,6-mannosyltransferase ALG2 [cytoplasm] -> GDP [cytoplasm] + H+ [cytoplasm] + Dol-PP-GlcNAc2Man2 [endoplasmic reticulum membrane]. Alpha-1,3/1,6-mannosyltransferase ALG2 (EC 2.4.1.132) (EC 2.4.1.257) (Asparagine-linked glycosylation protein 2) (GDP-Man:Man(1)GlcNAc(2)-PP-Dol alpha-1,3-mannosyltransferase) (GDP-Man:Man(1)GlcNAc(2)-PP-dolichol mannosyltransferase) (GDP-Man:Man(2)GlcNAc(2)-PP-Dol alpha-1,6-mannosyltransferase), encoded by ALG2.
- GDP-alpha-D-mannose [cytoplasm] + Dol-PP-GlcNAc2Man2 [endoplasmic reticulum membrane] + 0.451026 Alpha-1,3/1,6-mannosyltransferase ALG2 [cytoplasm] -> GDP [cytoplasm] + H+ [cytoplasm] + Dol-PP-GlcNAc2Man3 [endoplasmic reticulum membrane]. GDP-D-mannose:D-Man-alpha-(1->3)-D-Man-beta-(1->4)-D-GlcNAc-beta-(1->4)-D-GlcNAc-diphosphodolichol alpha-6-mannosyltransferase (EC 2.4.1.132, 2.4.1.257), encoded by ALG2.
- 2 GDP-alpha-D-mannose [cytoplasm] + Dol-PP-GlcNAc2Man3 [endoplasmic reticulum membrane] + 0.490622 GDP-Man:Man(3)GlcNAc(2)-PP-Dol alpha-1,2-mannosyltransferase [cytoplasm] -> 2 GDP [cytoplasm] + 2 H+ [cytoplasm] + Dol-PP-GlcNAc2Man5 [endoplasmic reticulum membrane]. GDP-mannose:glycolipid 1,2-alpha-D-mannosyltransferase (EC 2.4.1.131), encoded by ALG11.
- Dol-PP-GlcNAc2Man5 [endoplasmic reticulum membrane] <-> G10526 [endoplasmic reticulum]. Flippase, no gene assigned.
- 2 GDP [cytoplasm] + 2 H+ [cytoplasm] + Dol-PP-GlcNAc2Man5 [endoplasmic reticulum membrane] + 0.490622 GDP-Man:Man(3)GlcNAc(2)-PP-Dol alpha-1,2-mannosyltransferase [cytoplasm] -> 2 GDP-alpha-D-mannose [cytoplasm] + Dol-PP-GlcNAc2Man3 [endoplasmic reticulum membrane]. GDP-mannose:glycolipid 1,2-alpha-D-mannosyltransferase (rev) (EC 2.4.1.131), encoded by ALG11.
- GDP [cytoplasm] + H+ [cytoplasm] + Dol-PP-GlcNAc2Man3 [endoplasmic reticulum membrane] + 0.451026 Alpha-1,3/1,6-mannosyltransferase ALG2 [cytoplasm] -> GDP-alpha-D-mannose [cytoplasm] + Dol-PP-GlcNAc2Man2 [endoplasmic reticulum membrane]. GDP-D-mannose:D-Man-alpha-(1->3)-D-Man-beta-(1->4)-D-GlcNAc-beta-(1->4)-D-GlcNAc-diphosphodolichol alpha-6-mannosyltransferase (rev) (EC 2.4.1.132, 2.4.1.257), encoded by ALG2.
- GDP [cytoplasm] + H+ [cytoplasm] + Dol-PP-GlcNAc2Man2 [endoplasmic reticulum membrane] + 0.451026 Alpha-1,3/1,6-mannosyltransferase ALG2 [cytoplasm] -> GDP-alpha-D-mannose [cytoplasm] + Dol-PP-GlcNAc2Man1 [endoplasmic reticulum membrane]. Alpha-1,3/1,6-mannosyltransferase ALG2 (EC 2.4.1.132) (EC 2.4.1.257) (Asparagine-linked glycosylation protein 2) (GDP-Man:Man(1)GlcNAc(2)-PP-Dol alpha-1,3-mannosyltransferase) (GDP-Man:Man(1)GlcNAc(2)-PP-dolichol mannosyltransferase) (GDP-Man:Man(2)GlcNAc(2)-PP-Dol alpha-1,6-mannosyltransferase) (rev), encoded by ALG2.
- GDP-alpha-D-mannose + N,N'-diacetylchitobiosyldiphosphodolichol + 2.28735 Chitobiosyldiphosphodolichol beta-mannosyltransferase -> beta-D-mannosyldiacetylchitobiosyldiphosphodolichol + GDP + H+ in the cytoplasm. beta-1,4 mannosyltransferase (EC 2.4.1.142), encoded by ALG1. PMID 6368538.
- H+ [cytoplasm] + Dol-PP-GlcNAc2 [endoplasmic reticulum membrane] + UDP [cytoplasm] + 0.210062 UDP-N-acetylglucosamine transferase subunit ALG14 [cytoplasm] + 0.176076 UDP-N-acetylglucosamine transferase subunit ALG13 [cytoplasm] -> Dol-PP-GlcNAc [endoplasmic reticulum membrane] + UDP-N-acetyl-alpha-D-glucosamine [cytoplasm]. UDP-N-acetylglucosamine transferase subunit ALG14 (Asparagine-linked glycosylation protein 14) (rev) (EC 2.4.1.141), encoded by ALG14 and ALG13.
- Dol-PP-GlcNAc [endoplasmic reticulum membrane] + UMP [cytoplasm] + 0.39136 UDP-N-acetylglucosamine--dolichyl-phosphate N-acetylglucosaminephosphotransferase [cytoplasm] -> dolichyl phosphate [endoplasmic reticulum membrane] + UDP-N-acetyl-alpha-D-glucosamine [cytoplasm]. UDP-N-acetyl-D-glucosamine:dolichyl-phosphate N-acetyl-D-glucosamine phosphotransferase (rev) (EC 2.7.8.15), encoded by ALG7.
- dolichyl phosphate [endoplasmic reticulum membrane] + phosphate [endoplasmic reticulum] + 0.214833 Dolichyldiphosphatase [endoplasmic reticulum] -> H2O [endoplasmic reticulum] + H+ [endoplasmic reticulum] + dolichyl diphosphate [endoplasmic reticulum membrane]. Dolichyl-diphosphate phosphohydrolase (rev) (EC 3.6.1.43), encoded by CAX4.
- H2O + G00009 + 1.43322 Mannosyl-oligosaccharide glucosidase -> G00171 + D-glucose in the endoplasmic reticulum. Mannosyl-oligosaccharide glucosidase (EC 3.2.1.106) (Processing A-glucosidase I) (Glucosidase I), encoded by CWH41.
- D-glucose + G00010 + 0.626475 Glucosidase 2 subunit alpha -> H2O + G00171 in the endoplasmic reticulum. Glucosidase 2 subunit alpha (EC 3.2.1.84) (Alpha-glucosidase II subunit alpha) (Glucosidase II subunit alpha) (Reversal of TOR2 lethality protein 2) (rev), encoded by ROT2.
- H2O + G00171 + 0.626475 Glucosidase 2 subunit alpha -> D-glucose + G00010 in the endoplasmic reticulum. Glucosidase 2 subunit alpha (EC 3.2.1.84) (Alpha-glucosidase II subunit alpha) (Glucosidase II subunit alpha) (Reversal of TOR2 lethality protein 2), encoded by ROT2.
- D-glucose + G00011 + 0.626475 Glucosidase 2 subunit alpha -> H2O + G00010 in the endoplasmic reticulum. Glucosidase 2 subunit alpha (EC 3.2.1.84) (Alpha-glucosidase II subunit alpha) (Glucosidase II subunit alpha) (Reversal of TOR2 lethality protein 2) (rev), encoded by ROT2.
- H2O + G00010 + 0.626475 Glucosidase 2 subunit alpha -> D-glucose + G00011 in the endoplasmic reticulum. Glucosidase 2 subunit alpha (EC 3.2.1.84) (Alpha-glucosidase II subunit alpha) (Glucosidase II subunit alpha) (Reversal of TOR2 lethality protein 2), encoded by ROT2.
- G00171 + D-glucose + 1.43322 Mannosyl-oligosaccharide glucosidase -> H2O + G00009 in the endoplasmic reticulum. Mannosyl-oligosaccharide glucosidase (EC 3.2.1.106) (Processing A-glucosidase I) (Glucosidase I) (rev), encoded by CWH41.
- 4 H2O + G00011 + 0.180262 Endoplasmic reticulum mannosyl-oligosaccharide 1,2-alpha-mannosidase -> G00012 + 4 D-mannose in the endoplasmic reticulum. Endoplasmic reticulum mannosyl-oligosaccharide 1,2-alpha-mannosidase (EC 3.2.1.113) (ER alpha-1,2-mannosidase) (Man(9)-alpha-mannosidase) (iso1) (EC 3.2.1.-), encoded by MNS1.
- G00012 + 4 D-mannose + 0.180262 Endoplasmic reticulum mannosyl-oligosaccharide 1,2-alpha-mannosidase -> 4 H2O + G00011 in the endoplasmic reticulum. Endoplasmic reticulum mannosyl-oligosaccharide 1,2-alpha-mannosidase (EC 3.2.1.113) (ER alpha-1,2-mannosidase) (Man(9)-alpha-mannosidase) (iso1) (rev) (EC 3.2.1.-), encoded by MNS1.
- 4 H2O + G00011 + 1.07238 Putative endoplasmic reticulum mannosidase MNL2 -> G00012 + 4 D-mannose in the endoplasmic reticulum. Endoplasmic reticulum mannosyl-oligosaccharide 1,2-alpha-mannosidase (EC 3.2.1.113) (ER alpha-1,2-mannosidase) (Man(9)-alpha-mannosidase) (iso2) (EC 3.2.1.-), encoded by MNL2.
- G00012 + 4 D-mannose + 1.07238 Putative endoplasmic reticulum mannosidase MNL2 -> 4 H2O + G00011 in the endoplasmic reticulum. Endoplasmic reticulum mannosyl-oligosaccharide 1,2-alpha-mannosidase (EC 3.2.1.113) (ER alpha-1,2-mannosidase) (Man(9)-alpha-mannosidase) (iso2) (rev) (EC 3.2.1.-), encoded by MNL2.
- H2O + G00011 + 0.180262 Endoplasmic reticulum mannosyl-oligosaccharide 1,2-alpha-mannosidase -> G10694 + D-mannose in the endoplasmic reticulum. alpha 1,2-mannosyloligosaccharide alpha-D-mannohydrolase (iso1) (EC 3.2.1.-, 3.2.1.113), encoded by MNS1.
- G10694 + D-mannose + 0.180262 Endoplasmic reticulum mannosyl-oligosaccharide 1,2-alpha-mannosidase -> H2O + G00011 in the endoplasmic reticulum. alpha 1,2-mannosyloligosaccharide alpha-D-mannohydrolase (iso1) (rev) (EC 3.2.1.-, 3.2.1.113), encoded by MNS1.
- H2O + G00011 + 1.07238 Putative endoplasmic reticulum mannosidase MNL2 -> G10694 + D-mannose in the endoplasmic reticulum. alpha 1,2-mannosyloligosaccharide alpha-D-mannohydrolase (iso2) (EC 3.2.1.-, 3.2.1.113), encoded by MNL2.
- G10694 + D-mannose + 1.07238 Putative endoplasmic reticulum mannosidase MNL2 -> H2O + G00011 in the endoplasmic reticulum. alpha 1,2-mannosyloligosaccharide alpha-D-mannohydrolase (iso2) (rev) (EC 3.2.1.-, 3.2.1.113), encoded by MNL2.
- GDP-alpha-D-mannose + G10694 + 0.292814 Initiation-specific alpha-1,6-mannosyltransferase -> H+ + GDP + G01813 in the endoplasmic reticulum. Initiation-specific alpha-1,6-mannosyltransferase (EC 2.4.1.232) (Outer chain elongation protein 1), encoded by OCH1.
- H+ + GDP + G01813 + 0.292814 Initiation-specific alpha-1,6-mannosyltransferase -> GDP-alpha-D-mannose + G10694 in the endoplasmic reticulum. Initiation-specific alpha-1,6-mannosyltransferase (EC 2.4.1.232) (Outer chain elongation protein 1) (rev), encoded by OCH1.
- G00008 [endoplasmic reticulum] + protein [endoplasmic reticulum] + 0.383776 Dolichyl-diphosphooligosaccharide--protein glycosyltransferase subunit WBP1 [endoplasmic reticulum] + 0.633481 Dolichyl-diphosphooligosaccharide--protein glycosyltransferase subunit STT3 [endoplasmic reticulum] + 0.42014 Dolichyl-diphosphooligosaccharide--protein glycosyltransferase subunit 1 [endoplasmic reticulum] + 0.245944 Dolichyl-diphosphooligosaccharide--protein glycosyltransferase subunit SWP1 [endoplasmic reticulum] + 0.306783 Dolichyl-diphosphooligosaccharide--protein glycosyltransferase subunit 3 [endoplasmic reticulum] + 0.114204 Dolichyl-diphosphooligosaccharide--protein glycosyltransferase subunit OST2 [endoplasmic reticulum] -> dolichyl diphosphate [endoplasmic reticulum membrane] + G00009 [endoplasmic reticulum]. Mock reaction to transfer oligosaccharyl to an asparagine residue of a protein (iso2), encoded by WBP1 and STT3 and OST1 and SWP1 and OST3 and OST2.
- beta-D-mannosyldiacetylchitobiosyldiphosphodolichol + GDP-alpha-D-mannose + H+ + 1.35172 Probable mannosyltransferase KTR4 -> alpha-D-mannosyl-beta-D-mannosyldiacetylchitobiosyldiphosphodolichol + GDP in the Golgi. alpha 1,2-mannosyltransferase (iso1) (EC 2.4.1.-), encoded by KTR4. PMID 14752117, 21623372, 8631921, 9020857.
- beta-D-mannosyldiacetylchitobiosyldiphosphodolichol + GDP-alpha-D-mannose + H+ + 0.764158 Probable mannosyltransferase KTR3 -> alpha-D-mannosyl-beta-D-mannosyldiacetylchitobiosyldiphosphodolichol + GDP in the Golgi. alpha 1,2-mannosyltransferase (iso2) (EC 2.4.1.-), encoded by KTR3. PMID 14752117, 21623372, 8631921, 9020857.
- beta-D-mannosyldiacetylchitobiosyldiphosphodolichol + GDP-alpha-D-mannose + H+ + 1.53805 Glycolipid 2-alpha-mannosyltransferase -> alpha-D-mannosyl-beta-D-mannosyldiacetylchitobiosyldiphosphodolichol + GDP in the Golgi. alpha 1,2-mannosyltransferase (iso3) (EC 2.4.1.-), encoded by KRE2. PMID 14752117, 21623372, 8631921, 9020857.
- beta-D-mannosyldiacetylchitobiosyldiphosphodolichol + GDP-alpha-D-mannose + H+ + 1.27254 Probable mannosyltransferase YUR1 -> alpha-D-mannosyl-beta-D-mannosyldiacetylchitobiosyldiphosphodolichol + GDP in the Golgi. alpha 1,2-mannosyltransferase (iso4) (EC 2.4.1.-), encoded by YUR1. PMID 14752117, 21623372, 8631921, 9020857.
- beta-D-mannosyldiacetylchitobiosyldiphosphodolichol + GDP-alpha-D-mannose + H+ + 0.852597 Probable mannosyltransferase KTR2 -> alpha-D-mannosyl-beta-D-mannosyldiacetylchitobiosyldiphosphodolichol + GDP in the Golgi. alpha 1,2-mannosyltransferase (iso5) (EC 2.4.1.-), encoded by KTR2. PMID 14752117, 21623372, 8631921, 9020857.
- beta-D-mannosyldiacetylchitobiosyldiphosphodolichol + GDP-alpha-D-mannose + H+ + 0.916718 Probable mannosyltransferase KTR5 -> alpha-D-mannosyl-beta-D-mannosyldiacetylchitobiosyldiphosphodolichol + GDP in the Golgi. alpha 1,2-mannosyltransferase (iso6) (EC 2.4.1.-), encoded by KTR5. PMID 14752117, 21623372, 8631921, 9020857.
- beta-D-mannosyldiacetylchitobiosyldiphosphodolichol + GDP-alpha-D-mannose + H+ + 0.984558 Alpha-1,2 mannosyltransferase KTR1 -> alpha-D-mannosyl-beta-D-mannosyldiacetylchitobiosyldiphosphodolichol + GDP in the Golgi. alpha 1,2-mannosyltransferase (iso7) (EC 2.4.1.-), encoded by KTR1. PMID 14752117, 21623372, 8631921, 9020857.
- beta-D-mannosyldiacetylchitobiosyldiphosphodolichol + GDP-alpha-D-mannose + H+ + 1.02592 Mannosyltransferase KTR6 -> alpha-D-mannosyl-beta-D-mannosyldiacetylchitobiosyldiphosphodolichol + GDP in the Golgi. alpha 1,2-mannosyltransferase (iso8) (EC 2.4.1.-), encoded by KTR6. PMID 14752117, 21623372, 8631921, 9020857.

Genes: SEC59, DPM1, ALG1, ALG14, ALG13, ROT2, ALG7, CWH41, OCH1, ALG2, CAX4, DIE2, ALG11, ALG9, ALG12, ALG6, ALG8, ALG5, ALG3, PMT2, PMT5, PMT1, PMT3, PMT4, KTR4, KTR3, KRE2, YUR1, KTR2, KTR5, KTR1, KTR6, MNS1, MNL2, WBP1, STT3, OST1, OST6, SWP1, OST2, OST3